One subsystem of GCF_001423055 (apachecolab/GEM-Generation-Pipeline), a genome-scale metabolic model of an organism or community that the file does not name: 4 reactions and 4 genes.
The model file names no subsystems; reactions are grouped by the subsystem or pathway that their identifiers have in BiGG, VMH, KEGG or MetaCyc, so a group may be only a fragment of its pathway.

1. L-Tryptophan decarboxy-lyase, EC 4.1.1.28
   H+ + L-Tryptophan -> CO2 + Tryptamine cytosol  (cytosol)

2. Tryptamine:oxygen oxidoreductase(deaminating)(flavin-containing), EC 1.4.3.21, 1.4.3.22, 1.4.3.4, 1.4.3.5, 1.4.3.6, 1.5.3.17
   H2O + O2 + Tryptamine cytosol -> Hydrogen peroxide + Indole 3 acetaldehyde + Ammonium  (cytosol)
   Genes: WP_055786210.1

3. Aldehyde dehydrogenase (indole-3-acetaldehyde, NAD), EC 1.2.1.3
   H2O + Indole 3 acetaldehyde + NAD+ -> 2 H+ + Indole 3 acetate + NADH  (cytosol)
   Genes: WP_055790108.1

4. Tryptophan transaminase, EC 2.6.1.27
   2-Oxoglutarate + L-Tryptophan <-> L-Glutamate + Indolepyruvate  (cytosol)
   Genes: WP_055790827.1 or WP_055792920.1

Genes: WP_055790108.1, WP_055790827.1, WP_055792920.1, WP_055786210.1

Subsystem: Tryptophan metabolism